PSTv4 (gregmedlock/psy_recon): Lysine biosynthesis
Organism: an organism or community that the file does not name
4 reactions and 6 genes.
The model file names no subsystems; reactions are grouped by the subsystem or pathway that their identifiers have in BiGG, VMH, KEGG or MetaCyc, so a group may be only a fragment of its pathway.

1. N-Succinyl-LL-2,6-diaminoheptanedioate amidohydrolase (rxn01973_c), EC 3.5.1.18
   N-Succinyl-L-2,6-diaminopimelate + H2O ⇌ Succinate + LL-2,6-Diaminopimelate  (cytosol)
   Genes: PSPTO_1523

2. LL-2,6-Diaminoheptanedioate 2-epimerase (rxn01974_c), EC 5.1.1.7
   LL-2,6-Diaminopimelate ⇌ meso-2,6-Diaminopimelate  (cytosol)
   Genes: PSPTO_0224

3. UDP-N-acetylmuramoyl-L-alanyl-D-glutamate:(L)-meso-2,6-diaminoheptanedioate gamma-ligase (ADP-forming) (rxn02011_c), EC 6.3.2.13
   UDP-N-acetylmuramoyl-L-alanyl-D-glutamate + ATP + meso-2,6-Diaminopimelate → UDP-N-acetylmuramoyl-L-alanyl-D-gamma-glutamyl-meso-2-6-diaminopimelate + ADP + Phosphate + H+  (cytosol)
   Genes: PSPTO_4413

4. L-2-Aminoadipate:2-oxoglutarate aminotransferase (rxn01423_c), EC 2.6.1.39
   L-2-Aminoadipate + 2-Oxoglutarate ⇌ L-Glutamate + 2-Oxoadipate  (cytosol)
   Genes: PSPTO_4775 or PSPTO_5504 or PSPTO_0096

Genes: PSPTO_0224, PSPTO_1523, PSPTO_4413, PSPTO_4775, PSPTO_5504, PSPTO_0096